AGORA2 Staphylococcus aureus subsp aureus DSM 20231: Arginine and proline metabolism
Organism: Staphylococcus aureus subsp aureus DSM 20231
24 reactions and 25 genes.

1. 5-deoxyadenosine nuclosidase (5DOAN)
   5-Deoxyadenosine + Water -> 5-deoxyribose + Adenine  (cytosol)

2. acetylornithine transaminase (ACOTA), EC 2.6.1.11
   N(2)-acetyl-L-ornithine + 2-Oxoglutarate <-> 2-acetamido-5-oxopentanoate + L-glutamate  (cytosol)
   Genes: 1241616.3.2214_7.peg

3. ornithine transacetylase (ORNTAC), EC 2.3.1.35
   N(2)-acetyl-L-ornithine + L-glutamate <-> N-acetyl-L-glutamate(2-) + Ornithine  (cytosol)
   Genes: 1241616.3.1395_17.peg

4. acetylglutamate kinase (ACGK), EC 2.7.2.8
   N-acetyl-L-glutamate(2-) + ATP -> N-acetyl-L-gamma-glutamyl phosphate(3-) + ADP  (cytosol)
   Genes: 1241616.3.2213_19_1.peg

5. ornithine transaminase (ORNTA), EC 2.6.1.13
   2-Oxoglutarate + Ornithine -> L-Glutamate 5-semialdehyde + L-glutamate  (cytosol)
   Genes: AA076_RS00705

6. Adenosylmethionine Decarboxylase (ADMDC), EC 4.1.1.50
   S-Adenosyl-L-methionine + proton -> S-Adenosylmethioninamine + Carbon dioxide  (cytosol)

7. allophanate hydrolase (ALPHNH), EC 3.5.1.54
   Allophanate + Water + 3 proton -> 2 Carbon dioxide + 2 Ammonium  (cytosol)
   Genes: (AA076_RS08170 or AA076_RS03550) and (AA076_RS03545 or AA076_RS08175)

8. amidase (AMID), EC 3.5.1.4
   4-Guanidinobutanamide + Water -> 4-Guanidinobutanoate + Ammonium  (cytosol)
   Genes: AA076_RS10230

9. amidase (AMID2), EC 3.5.1.4
   Water + 2-Phenylacetamide -> Ammonium + phenylacetate  (cytosol)
   Genes: AA076_RS10230

10. amidase (AMID4), EC 3.5.1.4
   Acetamide + Water -> Acetate + Ammonium  (cytosol)
   Genes: AA076_RS10230

11. amidase (AMID5), EC 3.5.1.4
   Acrylamide + Water -> acrylate + Ammonium  (cytosol)
   Genes: AA076_RS10230

12. Arginine deiminase (ARGDA), EC 3.5.3.6
   L-arginine + Water -> L-citrulline + Ammonium  (cytosol)
   Genes: AA076_RS13600

13. arginine decarboxylase (ARGDC), EC 4.1.1.19
   L-arginine + proton -> agmatinium(2+) + Carbon dioxide  (cytosol)
   Genes: AA076_RS02190

14. agmatinase (AGMT), EC 3.5.3.11
   agmatinium(2+) + Water -> Putrescine + Urea  (cytosol)

15. urease (UREA), EC 3.5.1.5
   Water + 2 proton + Urea -> Carbon dioxide + 2 Ammonium  (cytosol)
   Genes: (AA076_RS11670 and AA076_RS11660 and AA076_RS11665) or (AA076_RS11690 and AA076_RS11685 and AA076_RS11675 and AA076_RS11680)

16. Carbamate kinase (CBMKr), EC 2.7.2.2
   ATP + Carbon dioxide + Ammonium <-> ADP + Carbamoyl phosphate + 2 proton  (cytosol)
   Genes: AA076_RS13585 or AA076_RS05805

17. L-Erythro-4-Hydroxyglutamate:2-Oxoglutarate Aminotransferase (EHGLAT), EC 2.6.1.1
   2-Oxoglutarate + erythro-4-hydroxy-L-glutamate(1-) -> 4-hydroxy-2-oxoglutarate(2-) + L-glutamate  (cytosol)
   Genes: AA076_RS10125

18. methylthioadenosine nucleosidase (MTAN), EC 3.2.2.16
   5-Methylthioadenosine + Water -> 5-Methylthio-D-ribose + Adenine  (cytosol)
   Genes: AA076_RS08125 and AA076_RS08125

19. Nitric Oxide Synthase (Intermediate Forming) (NOS1), EC 1.14.13.39
   L-arginine + proton + Nicotinamide adenine dinucleotide phosphate - reduced + O2 -> Water + Nicotinamide adenine dinucleotide phosphate + N-(omega)-Hydroxyarginine  (cytosol)
   Genes: AA076_RS10005

20. N-(omega)-Hydroxyarginine,NADPH:oxygen oxidoreductase (nitric-oxide-forming) (NWHARGOX), EC 1.14.13.165
   Nicotinamide adenine dinucleotide phosphate - reduced + 2 N-(omega)-Hydroxyarginine + 2 O2 -> 2 L-citrulline + 2 Water + proton + Nicotinamide adenine dinucleotide phosphate + 2 Nitric oxide  (cytosol)
   Genes: AA076_RS10005

21. L-ProlineNADP+ 5-oxidoreductase (P5CRyr), EC 1.5.1.2
   Nicotinamide adenine dinucleotide phosphate + L-proline <-> 1-Pyrroline-5-carboxylate + 2 proton + Nicotinamide adenine dinucleotide phosphate - reduced  (cytosol)
   Genes: AA076_RS07640

22. L-ProlineNAD+ 5-Oxidoreductase (PRO1x), EC 1.5.1.2, 1.5.99.8
   Nicotinamide adenine dinucleotide + L-proline -> 1-Pyrroline-5-carboxylate + 2 proton + Nicotinamide adenine dinucleotide - reduced  (cytosol)
   Genes: AA076_RS07640

23. Proline Dehydrogenase (PROD2), EC 1.5.-.-, 1.5.99.8
   Flavin adenine dinucleotide oxidized + L-proline -> 1-Pyrroline-5-carboxylate + Flavin adenine dinucleotide reduced + proton  (cytosol)
   Genes: AA076_RS08990

24. Proline dehydrogenase (trans-4-Hydroxy-L-proline) (PROD3), EC 1.5.99.8
   trans-4-hydroxy-L-proline + Flavin adenine dinucleotide oxidized <-> L-1-Pyrroline-3-hydroxy-5-carboxylate + Flavin adenine dinucleotide reduced + proton  (cytosol)
   Genes: AA076_RS08990

Genes: 1241616.3.2213_19_1.peg, 1241616.3.2214_7.peg, AA076_RS08170, AA076_RS03550, AA076_RS03545, AA076_RS08175, AA076_RS10230, AA076_RS13600, AA076_RS02190, AA076_RS13585, AA076_RS05805, AA076_RS10125, AA076_RS08125, AA076_RS10005, AA076_RS00705, 1241616.3.1395_17.peg, AA076_RS07640, AA076_RS08990, AA076_RS11670, AA076_RS11660, AA076_RS11665, AA076_RS11690, AA076_RS11685, AA076_RS11675, AA076_RS11680